A KEGG organism pathway
Organism: Wolbachia endosymbiont of Listronotus oregonensis (Prokaryotes > Bacteria > Alphaproteobacteria > Wolbachia)
Derived from the reference map by orthology, which does not show that the pathway is active here.

## Genes
NMD99_00390: TolC family protein [K12340]
NMD99_05025: secretion system protein [K02453]
secD (NMD99_00650): protein translocase subunit SecD [K03072]
secF (NMD99_02050): protein translocase subunit SecF [K03074]
secE (NMD99_01530): preprotein translocase subunit SecE [K03073]
secG (NMD99_00120): preprotein translocase subunit SecG [K03075]
secG (NMD99_00175): preprotein translocase subunit SecG [K03075]
secG (NMD99_07865): preprotein translocase subunit SecG [K03075]
secY (NMD99_02455): preprotein translocase subunit SecY [K03076]
yajC (NMD99_01770): preprotein translocase subunit YajC [K03210]
ftsY (NMD99_06665): signal recognition particle-docking protein FtsY [K03110]
secB (NMD99_02275): protein-export chaperone SecB [K03071]
ffh (NMD99_07610): signal recognition particle protein [K03106; EC 3.6.5.4]
NMD99_01575: twin-arginine translocase TatA/TatE family subunit [K03116]
tatC (NMD99_02580): twin-arginine translocase subunit TatC [K03118]
NMD99_03480: type IV secretion system protein VirB3 [K03198]
virB9 (NMD99_03180): P-type conjugative transfer protein VirB9 [K03204]
virB9 (NMD99_06500): P-type conjugative transfer protein VirB9 [K03204]
NMD99_03495: type IV secretion system protein [K03201]
NMD99_03500: type IV secretion system protein [K03201]
NMD99_03505: type IV secretion system protein [K03201]
NMD99_03185: type IV secretion system protein [K03203]
NMD99_03955: VirB8/TrbF family protein [K03203]
NMD99_03175: type VI secretion protein [K03195]
NMD99_03485: VirB4 family type IV secretion/conjugal transfer ATPase [K03199; EC 7.4.2.8]
NMD99_04480: type VI secretion protein [K03199; EC 7.4.2.8]
virB11 (NMD99_03170): P-type DNA transfer ATPase VirB11 [K03196; EC 7.4.2.8]
NMD99_03165: type IV secretory system conjugative DNA transfer family protein [K03205; EC 7.4.2.8]

Name of this pathway: Bacterial secretion system - Wolbachia endosymbiont of Listronotus oregonensis
KEGG pathway welo03070
Class: Environmental Information Processing > Membrane transport
